EMBL GEMs Peptostreptococcus anaerobius VPI 4330 DSM 2949: Pentose phosphate pathway
Organism: Peptostreptococcus anaerobius VPI 4330 DSM 2949
10 reactions and 10 genes.
The model file names no subsystems; reactions are grouped by the subsystem or pathway that their identifiers have in BiGG, VMH, KEGG or MetaCyc, so a group may be only a fragment of its pathway.

1. Glucose 6-phosphate dehydrogenase (G6PDH2r), EC 1.1.1.49
   D-Glucose 6-phosphate + Nicotinamide adenine dinucleotide phosphate <=> 6-phospho-D-glucono-1,5-lactone + H+ + Nicotinamide adenine dinucleotide phosphate - reduced  (cytosol)
   Genes: WP_002845300.1

2. Glucose 6 phosphate isomerase (G6PI), EC 5.3.1.9
   D-Glucose 6-phosphate <=> Beta D glucose 6 phosphate  (cytosol)
   Genes: WP_002846658.1

3. Phosphogluconate dehydrogenase (GND), EC 1.1.1.44
   6-Phospho-D-gluconate + Nicotinamide adenine dinucleotide phosphate => CO2 + Nicotinamide adenine dinucleotide phosphate - reduced + D-Ribulose 5-phosphate  (cytosol)
   Genes: WP_002843865.1

4. Ribulose 5-phosphate 3-epimerase (RPE), EC 5.1.3.1
   D-Ribulose 5-phosphate <=> D-Xylulose 5-phosphate  (cytosol)
   Genes: WP_002842714.1

5. Transketolase (TKT1), EC 2.2.1.1
   Alpha-D-Ribose 5-phosphate + D-Xylulose 5-phosphate <=> Glyceraldehyde 3-phosphate + Sedoheptulose 7-phosphate  (cytosol)
   Genes: WP_002846304.1 or (WP_002846163.1 and WP_002846167.1)

6. Transaldolase (TALA), EC 2.2.1.2
   Glyceraldehyde 3-phosphate + Sedoheptulose 7-phosphate <=> D-Erythrose 4-phosphate + D-Fructose 6-phosphate  (cytosol)
   Genes: WP_002844094.1

7. Sedoheptulose 1,7-bisphosphate D-glyceraldehyde-3-phosphate-lyase (FBA3), EC 4.1.2.13
   Sedoheptulose 1,7-bisphosphate <=> Dihydroxyacetone phosphate + D-Erythrose 4-phosphate  (cytosol)

8. Transketolase (TKT2), EC 2.2.1.1
   D-Erythrose 4-phosphate + D-Xylulose 5-phosphate <=> D-Fructose 6-phosphate + Glyceraldehyde 3-phosphate  (cytosol)
   Genes: WP_002846304.1 or (WP_002846163.1 and WP_002846167.1)

9. Phosphofructokinase (s7p) (PFK_3), EC 2.7.1.11
   ATP + Sedoheptulose 7-phosphate => ADP + H+ + Sedoheptulose 1,7-bisphosphate  (cytosol)
   Genes: WP_002842643.1

10. Ribose-5-phosphate isomerase (RPI), EC 5.3.1.6
   Alpha-D-Ribose 5-phosphate <=> D-Ribulose 5-phosphate  (cytosol)
   Genes: WP_019595527.1